Pyrimidine metabolism in Agrobacterium fabrum str. C58
Subsystem of Agrobacterium tumefaciens str. C58 (ModelSEED/ProjectNotebooks), a genome-scale metabolic model of Agrobacterium fabrum str. C58. It holds 49 reactions and 45 genes.
The model file names no subsystems; reactions are grouped by the subsystem or pathway that their identifiers have in BiGG, VMH, KEGG or MetaCyc, so a group may be only a fragment of its pathway.

- H2O + UppppU -> UMP + UTP in the cytosol. P1,P4-Bis(5'-nucleosyl)-tetraphosphate nucleotidohydrolase (EC 3.6.1.17), encoded by peg_1710 or peg_5351 or peg_2968.
- UDP + ATP <-> ADP + UTP in the cytosol. ATP:nucleoside-diphosphate phosphatransferase (EC 2.7.4.6), encoded by peg_2358.
- NH3 + ATP + UTP <-> CTP + ADP + 2 H+ + Phosphate in the cytosol. UTP:ammonia ligase(ADP-forming) (EC 6.3.4.2), encoded by peg_5101 or peg_2667.
- H2O + CTP + H+ -> NH3 + UTP in the cytosol. CTP aminohydrolase (EC 3.5.4.13), encoded by peg_1268.
- H2O + ATP + UTP + L-Glutamine -> CTP + ADP + 2 H+ + L-Glutamate + Phosphate in the cytosol. UTP:ammonia ligase(ADP-forming) (EC 6.3.4.2), encoded by peg_5101 or peg_2667.
- CDP + ATP <-> CTP + ADP in the cytosol. ATP:nucleoside-diphosphate phosphatransferase (EC 2.7.4.6), encoded by peg_2358.
- H2O + UTP -> PPi + UMP in the cytosol. Uridine triphosphate pyrophosphohydrolase (EC 3.6.1.19, 3.6.1.8), encoded by peg_1859.
- H2O + UMP -> H+ + Uridine + Phosphate in the cytosol. Uridine 5'-monophosphate phosphohydrolase (EC 3.1.3.5), encoded by peg_2914.
- ATP + UMP <-> ADP + UDP in the cytosol. ATP:nucleoside-phosphate phosphotransferase (EC 2.7.4.14, 2.7.4.22, 2.7.4.4), encoded by peg_1717.
- H2O + H+ + Cytosine -> NH3 + Uracil in the cytosol. Cytosine aminohydrolase (EC 3.5.4.1), encoded by peg_4461.
- PRPP + Uracil -> PPi + UMP in the cytosol. UMP:pyrophosphate phosphoribosyltransferase (EC 2.4.2.9), encoded by peg_902.
- Uracil + ribose-5-phosphate <-> H2O + Pseudouridine 5'-phosphate in the cytosol. Uracil hydro-lyase (adding D-ribose 5-phosphate) (EC 3.2.-.-, 4.2.1.70), encoded by peg_1053 or peg_2277 or peg_537 or peg_3458 or peg_1945 or peg_821.
- H+ + Phosphate + Deoxyuridine <-> deoxyribose-1-phosphate + Uracil in the cytosol. deoxyuridine:orthophosphate 2-deoxy-D-ribosyltransferase (EC 2.4.2.1, 2.4.2.23, 2.4.2.3), encoded by peg_1555 or peg_898.
- H+ + Thymidine + Phosphate <-> deoxyribose-1-phosphate + Thymine in the cytosol. Thymidine:orthophosphate deoxyribosyltransferase (EC 2.4.2.2, 2.4.2.4), encoded by peg_900.
- H2O + Hydrouracil -> H+ + 3-Ureidopropanoate in the cytosol. 5,6-Dihydrouracil amidohydrolase (EC 3.5.2.2), encoded by peg_2559.
- H2O + 2 H+ + 3-Ureidopropanoate -> NH3 + CO2 + beta-Alanine in the cytosol. N-Carbamoyl-beta-alanine amidohydrolase (EC 3.5.1.6), encoded by peg_2558.
- H2O + H+ + 5-Methylcytosine -> NH3 + Thymine in the cytosol. 5-Methylcytosine aminohydrolase (EC 3.5.4.1), encoded by peg_4461.
- H2O + 2',3'-Cyclic UMP -> 3'-UMP in the cytosol. 2',3'-Cyclic UMP 3'-nucleotidohydrolase (EC 3.1.4.16), encoded by peg_631.
- H2O + 2',3'-Cyclic CMP -> 3'-CMP in the cytosol. 2',3'-Cyclic CMP 3'-nucleotidohydrolase (EC 3.1.4.16), encoded by peg_631.
- H2O + S-Dihydroorotate <-> H+ + N-Carbamoyl-L-aspartate in the cytosol. (S)-Dihydroorotate amidohydrolase (EC 3.5.2.3), encoded by peg_1640 or peg_852.
- CMP + ATP <-> ADP + CDP in the cytosol. ATP:CMP phosphotransferase (EC 2.7.4.14, 2.7.4.25), encoded by peg_3566.
- trdrd + CDP -> H2O + trdox + dCDP in the cytosol. 2'-Deoxycytidine diphosphate:oxidized-thioredoxin 2'-oxidoreductase (EC 1.17.4.1), encoded by peg_522 and peg_523 and peg_524.
- dCDP + ATP <-> ADP + dCTP in the cytosol. ATP:nucleoside-diphosphate phosphatransferase (EC 2.7.4.6), encoded by peg_2358.
- H2O + H+ + dCTP -> NH3 + dUTP in the cytosol. dCTP aminohydrolase (EC 3.5.4.13), encoded by peg_1268.
- dUDP + ATP <-> ADP + dUTP in the cytosol. ATP:nucleoside-diphosphate phosphatransferase (EC 2.7.4.6), encoded by peg_2358.
- H2O + dUTP -> PPi + dUMP in the cytosol. dUTP nucleotidohydrolase (EC 3.6.1.19, 3.6.1.23), encoded by peg_1859 or peg_766.
- 5-10-Methylenetetrahydrofolate + dUMP -> Dihydrofolate + dTMP in the cytosol. 5,10-Methylenetetrahydrofolate:dUMP C-methyltransferase (EC 2.1.1.45), encoded by peg_415.
- ATP + dTMP <-> dTDP + ADP in the cytosol. ATP:dTMP phosphotransferase (EC 2.7.4.12, 2.7.4.13, 2.7.4.9), encoded by peg_1972.
- dTDP + ATP <-> TTP + ADP in the cytosol. ATP:nucleoside-diphosphate phosphatransferase (EC 2.7.4.6), encoded by peg_2358.
- Thymidine + ATP <-> ADP + dTMP in the cytosol. ATP:thymidine 5'-phosphotransferase (EC 2.7.1.21), encoded by peg_2214.
- H2O + dTMP -> H+ + Thymidine + Phosphate in the cytosol. Thymidylate 5'-phosphohydrolase (EC 3.1.3.35, 3.1.3.5), encoded by peg_2914.
- H2O + dUMP -> H+ + Phosphate + Deoxyuridine in the cytosol. 5'-nucleotidase (dUMP) (EC 3.1.3.5), encoded by peg_2749 or peg_2914.
- ATP + Deoxyuridine <-> ADP + dUMP in the cytosol. ATP:deoxyuridine 5'-phosphotransferase (EC 2.7.1.21), encoded by peg_2214.
- ATP + dUMP <-> ADP + dUDP in the cytosol. ATP:dTMP phosphotransferase (EC 2.7.4.4, 2.7.4.9), encoded by peg_1717.
- dCMP + ATP <-> ADP + dCDP in the cytosol. ATP:CMP phosphotransferase (EC 2.7.4.14, 2.7.4.25), encoded by peg_3566.
- trdox + NADPH + H+ <-> trdrd + NADP in the cytosol. TRDR (EC 1.6.4.5, 1.8.1.9), encoded by peg_2672 or peg_41 or peg_1003.
- UDP + trdrd -> H2O + trdox + dUDP in the cytosol. 2'-Deoxyuridine 5'-diphosphate:oxidized-thioredoxin (EC 1.17.4.1), encoded by peg_522 and peg_523 and peg_524.
- H2O + CMP -> Cytidine + H+ + Phosphate in the cytosol. Cytidine-5'-monophosphate phosphohydrolase (EC 3.1.3.5, 3.1.3.91), encoded by peg_2914.
- Cytidine + ITP <-> CMP + IDP in the cytosol. ITP:cytidine 5'-phosphotransferase (EC 2.7.1.48), encoded by peg_3566.
- H2O + Cytidine + H+ -> NH3 + Uridine in the cytosol. Cytidine aminohydrolase (EC 3.5.4.5), encoded by peg_897.
- H2O + dCMP -> H+ + Deoxycytidine + Phosphate in the cytosol. 2'-Deoxycytidine 5'-monophosphate phosphohydrolase (EC 3.1.3.-, 3.1.3.5), encoded by peg_2914.
- H2O + H+ + Deoxycytidine -> NH3 + Deoxyuridine in the cytosol. Deoxycytidine aminohydrolase (EC 3.5.4.14, 3.5.4.5), encoded by peg_897.
- H2O + Dihydrothymine <-> H+ + 3-Ureidoisobutyrate in the cytosol. 5,6-Dihydrothymine amidohydrolase (EC 3.5.2.2), encoded by peg_2559.
- H2O + 2 H+ + 3-Ureidoisobutyrate -> NH3 + CO2 + 3-Aminoisobutanoate in the cytosol. 3-Ureidoisobutyrate amidohydrolase (EC 3.5.1.6), encoded by peg_2558.
- H2O + H2CO3 + 2 ATP + L-Glutamine -> Carbamoylphosphate + 2 ADP + H+ + L-Glutamate + Phosphate in the cytosol. Carbon-dioxide:L-glutamine amido-ligase (ADP-forming, (EC 6.3.5.5), encoded by peg_34 and peg_26.
- Carbamoylphosphate + L-Aspartate -> 2 H+ + N-Carbamoyl-L-aspartate + Phosphate in the cytosol. Carbamoyl-phosphate:L-aspartate carbamoyltransferase (EC 2.1.3.2), encoded by peg_1641.
- S-Dihydroorotate + O2 -> H2O2 + Orotate in the cytosol. (S)-Dihydroorotate:oxygen oxidoreductase (EC 1.3.3.1, 1.3.98.1), encoded by peg_1378.
- PRPP + Orotate -> PPi + Orotidylic acid in the cytosol. Orotidine-5'-phosphate:pyrophosphate phosphoribosyltransferase (EC 2.4.2.10), encoded by peg_853.
- Orotidylic acid + H+ -> CO2 + UMP in the cytosol. Orotidine-5'-phosphate carboxy-lyase (EC 4.1.1.23), encoded by peg_751.